One subsystem of Model Exported from COBRA Toolbox (FioSysBio/findtargetsweb_old), a genome-scale metabolic model of Pseudomonas aeruginosa PAO1: 8 reactions and 6 genes.
The model file names no subsystems; reactions are grouped by the subsystem or pathway that their identifiers have in BiGG, VMH, KEGG or MetaCyc, so a group may be only a fragment of its pathway.

- D-Arabinose 5-phosphate + H2O + Phosphoenolpyruvate → 3-Deoxy-D-manno-octulosonate 8-phosphate + Phosphate in the cytoplasm. 3-deoxy -D-manno-octulosonic -acid 8-phosphate synthase (EC 2.5.1.55), encoded by kdsA [PA3636].
- H2O + 3-Deoxy-D-manno-octulosonate 8-phosphate → 3-Deoxy-D-manno-2-octulosonate + Phosphate in the cytoplasm. 3-deoxy-manno-octulosonate-8-phosphatase (EC 3.1.3.45), encoded by PA4458.
- adphep__D,D → adphep__L,D in the cytoplasm. ADP-D-glycero-D-manno-heptose epimerase (EC 5.1.3.20), encoded by rfaD [PA3337].
- ATP C10H12N5O13P3 + gmh1p + H+ → adphep__D,D + Diphosphate in the cytoplasm. D-glycero-D-manno-hepose 1-phosphate adenyltransferase (EC 2.7.7.70), encoded by rfaE [PA4996].
- ATP C10H12N5O13P3 + D Glycero D manno heptose 7 phosphate → ADP C10H12N5O10P2 + gmh17bp + H+ in the cytoplasm. D-glycero-D-manno-heptose 7-phosphate kinase, encoded by rfaE [PA4996].
- gmh17bp + H2O → gmh1p + Phosphate in the cytoplasm. D-glycero-D-manno-heptose 1,7-bisphosphate phosphatase, encoded by PA0006.
- Sedoheptulose 7-phosphate → D Glycero D manno heptose 7 phosphate in the cytoplasm. Sedoheptulose 7-phosphate isomerase (EC 5.3.1.28), encoded by PA4425.
- D Glycero D manno heptose 7 phosphate → Sedoheptulose 7-phosphate in the cytoplasm. Sedoheptulose 7-phosphate isomerase (EC 5.3.1.28), encoded by PA4425.

Genes: rfaD, rfaE, PA0006, PA4458, kdsA, PA4425

Subsystem: Lipopolysaccharide Biosynthesis / Recycling